One subsystem of KBase model GCF_000007805.1, a genome-scale metabolic model of Pseudomonas syringae pv. tomato str. DC3000: 18 reactions and 12 genes.
The model file names no subsystems; reactions are grouped by the subsystem or pathway that their identifiers have in BiGG, VMH, KEGG or MetaCyc, so a group may be only a fragment of its pathway.

- H2O + Phosphoenolpyruvate + D-Arabinose5-phosphate → Phosphate + 3-Deoxy-D-manno-octulosonate8-phosphate in the cytosol. phosphoenolpyruvate:D-arabinose-5-phosphate C-(1-carboxyvinyl)transferase (phosphate-hydrolysing, 2-carboxy-2-oxoethyl-forming) (EC 2.5.1.55, 4.1.2.16), encoded by kdsA. KEGG R03254.
- H2O + 3-Deoxy-D-manno-octulosonate8-phosphate → Phosphate + KDO in the cytosol. 3-Deoxy-D-manno-octulosonate-8-phosphate 8-phosphohydrolase (EC 3.1.3.45), encoded by PSPTO_RS23050. KEGG R03350.
- CTP + KDO → PPi + H+ + CMP-KDO in the cytosol. CTP:3-deoxy-D-manno-octulosonate cytidylyltransferase (EC 2.7.7.38), encoded by kdsB. KEGG R03351.
- CMP-KDO + Lipid IV(A) → CMP + H+ + KDO-lipid IV(A) in the cytosol. CMP-3-deoxy-D-manno-oct-2-ulosonate:lipid IVA 3-deoxy-D-manno-oct-2-ulosonate transferase (EC 2.4.99.12), no gene assigned. KEGG R04658.
- CMP-KDO + KDO-lipid IV(A) → CMP + H+ + kdo2-lipid iva in the cytosol. CMP-3-deoxy-D-manno-oct-2-ulosonate:(KDO)-lipid IVA 3-deoxy-D-manno-oct-2-ulosonate transferase (EC 2.4.99.13), no gene assigned. KEGG R06285.
- kdo2-lipid iva + Dodecanoyl-ACP → Lauroyl-KDO2-lipid IV(A) + ACP in the cytosol. Endotoxin Synthesis (lauroyl transferase) (EC 2.3.1.-, 2.3.1.241), encoded by PSPTO_RS00965 and PSPTO_RS20055. KEGG R05146.
- Lauroyl-KDO2-lipid IV(A) + Myristoyl-ACP → kdo2-lipid a + ACP in the cytosol. Endotoxin Synthesis (myristoyl transferase) (EC 2.3.1.-), no gene assigned. KEGG R05075.
- UDP-N-acetylglucosamine + H+ + HMA → UDP-3-O-(beta-hydroxymyristoyl)-N-acetylglucosamine + ACP in the cytosol. (R)-3-Hydroxytetradecanoly-[acyl-carrier-protein]:UDP-N-acetyl-glucosamine 3-O-(3-hydroxytetradecanoyl)transferase (EC 2.3.1.129), encoded by lpxA. KEGG R04567.
- H2O + UDP-3-O-(beta-hydroxymyristoyl)-N-acetylglucosamine ⇌ Acetate + UDP-3-O-(beta-hydroxymyristoyl)-D-glucosamine in the cytosol. UDP-3-O-[(3R)-3-hydroxymyristoyl]-N-acetylglucosamine amidohydrolase (EC 3.5.1.108), encoded by lpxC. KEGG R04587.
- UDP-3-O-(beta-hydroxymyristoyl)-D-glucosamine + HMA → UDP-2,3-bis(3-hydroxytetradecanoyl)glucosamine + ACP in the cytosol. (3R)-3-hydroxymyristoyl-[acyl-carrier protein]:UDP-3-O-[(3R)-3-hydroxymyristoyl]-alpha-D-glucosamine N-acetyltransferase (EC 2.3.1.191), encoded by lpxD. KEGG R04550.
- UDP-2,3-bis(3-hydroxytetradecanoyl)glucosamine + Lipid X ⇌ UDP + Lipid A disaccharide in the cytosol. UDP-2,3-bis(3-hydroxytetradecanoyl)glucosamine:2,3-bis-(3-hydroxytetradecanoyl)-alpha-D-glucosaminyl-1-phosphate 2,3-bis(3-hydroxytetradecanoyl)-glucosaminyltransferase (EC 2.4.1.182), encoded by lpxB. KEGG R04606.
- ATP + Lipid A disaccharide ⇌ ADP + H+ + Lipid IV(A) in the cytosol. ATP:2,3,2',3'-tetrakis(3-hydroxytetradecanoyl)-D-glucosaminyl-beta-D-1,6-glucosaminyl-alpha-phosphate 4-O'-phosphotransferase (EC 2.7.1.130), encoded by lpxK. KEGG R04657.
- H2O + UDP-2,3-bis(3-hydroxytetradecanoyl)glucosamine → 2 H+ + UMP + Lipid X in the cytosol. UDP-2,3-bis[(3R)-3-hydroxymyristoyl]-alpha-D-glucosamine 2,3-bis[(3R)-3-hydroxymyristoyl]-beta-D-glucosaminyl 1-phosphate phosphohydrolase (EC 3.6.1.54), encoded by lpxH. KEGG R04549.
- Sedoheptulose7-phosphate → D-Glycero-D-manno-heptose7-phosphate in the cytosol. D-glycero-beta-D-manno-heptose-7-phosphate aldose-ketose-isomerase (EC 5.3.1.28), no gene assigned. KEGG R09768.
- ATP + D-Glycero-D-manno-heptose7-phosphate → ADP + H+ + D-Glycero-D-manno-heptose1-7-bisphosphate in the cytosol. ATP:D-glycero-beta-D-manno-heptose 7-phosphate 1-phosphotransferase (EC 2.7.1.167), no gene assigned. KEGG R05646.
- H2O + D-Glycero-D-manno-heptose1-7-bisphosphate → Phosphate + D-Glycero-D-manno-heptose1-phosphate in the cytosol. D-glycero-beta-D-manno-heptose 1,7-bisphosphate 7-phosphohydrolase (EC 3.1.3.82), encoded by gmhB. KEGG R05647.
- ATP + D-Glycero-D-manno-heptose1-phosphate → PPi + ADP-D-glycero-D-manno-heptose in the cytosol. ATP:D-glycero-beta-D-manno-heptose 1-phosphate adenylyltransferase (EC 2.7.7.70), no gene assigned. KEGG R05644.
- ADP-D-glycero-D-manno-heptose → ADP-L-glycero-D-manno-heptose in the cytosol. ADP-D-glycero-D-manno-heptose 6-epimerase (EC 5.1.3.20), no gene assigned. KEGG R05176.

Subsystem: Lipopolysaccharide biosynthesis